Prevotella_sp._TF2-5_[PrespTF25_FD]-draft (thh32/MiMiC2): peptidoglycan recycling II
Organism: Prevotella sp.
8 reactions and 1 gene.

1. chitobiose N-acetylglucosaminohydrolase (rxn00016_c0), EC 3.2.1.52, 3.2.1.29, 3.2.1.30
   H2O + Chitobiose -> 2 N-Acetyl-D-glucosamine  (cytosol)
   Genes: scaffold00001_74082_72598
   KEGG R00022, R06141; MetaNetX MNXR95628

2. beta-D-Galactosyl-1,4-beta-D-glucosylceramide N-acetylhexosaminohydrolase (rxn02495_c0), EC 3.2.1.52, 3.2.1.29, 3.2.1.30
   H2O + GA2 -> N-Acetyl-D-chondrosamine + LacCer  (cytosol)
   Genes: scaffold00001_74082_72598
   KEGG R03492, R06001; MetaNetX MNXR108207

3. Trihexosylceramide N-acetylhexosaminohydrolase (rxn02922_c0), EC 3.2.1.52, 3.2.1.29, 3.2.1.30
   H2O + Globoside -> N-Acetyl-D-chondrosamine + Trihexosylceramide  (cytosol)
   Genes: scaffold00001_74082_72598
   KEGG R04184, R05963; MetaNetX MNXR108717

4. N-Acetyl-D-galactosaminyl-(N-acetylneuraminyl)-D-galactosyl-D- glucosylceramide N-acetylhexosaminohydrolase (rxn06737_c0), EC 3.2.1.52, 3.2.1.29, 3.2.1.30
   H2O + GM2 -> N-Acetyl-D-chondrosamine + GM3  (cytosol)
   Genes: scaffold00001_74082_72598
   KEGG R04586, R06004; MetaNetX MNXR108983

5. chitobiose N-acetylglucosaminohydrolase (rxn15005_c0), EC 3.2.1.52, 3.2.1.29, 3.2.1.30
   H2O + Chitobiose -> 2 N-Acetyl-beta-D-glucosamine  (cytosol)
   Genes: scaffold00001_74082_72598

6. beta-D-Galactosyl-1,4-beta-D-glucosylceramide N-acetylhexosaminohydrolase (rxn15406_c0), EC 3.2.1.52, 3.2.1.29, 3.2.1.30
   H2O + GA2 -> LacCer + N-Acetyl-beta-D-galactosamine  (cytosol)
   Genes: scaffold00001_74082_72598

7. Trihexosylceramide N-acetylhexosaminohydrolase (rxn15451_c0), EC 3.2.1.52, 3.2.1.29, 3.2.1.30
   H2O + Globoside -> Trihexosylceramide + N-Acetyl-beta-D-galactosamine  (cytosol)
   Genes: scaffold00001_74082_72598

8. N-Acetyl-D-galactosaminyl-(N-acetylneuraminyl)-D-galactosyl-D- glucosylceramide N-acetylhexosaminohydrolase (rxn15478_c0), EC 3.2.1.52, 3.2.1.29, 3.2.1.30
   H2O + GM2 -> GM3 + N-Acetyl-beta-D-galactosamine  (cytosol)
   Genes: scaffold00001_74082_72598